AL3-h (cdanielmachado/yeast_36_strains), a genome-scale metabolic model of Saccharomyces cerevisiae S288C: subsystems with one or two reactions
The model file names no subsystems; reactions are grouped by the subsystem or pathway that their identifiers have in BiGG, VMH, KEGG or MetaCyc, so a group may be only a fragment of its pathway.

Propanoate metabolism
1. 2 HydroxybutyrateNAD oxidoreductase, EC 1.1.1.27
   2 Hydroxybutyrate + Nicotinamide adenine dinucleotide ⇌ 2-Oxobutanoate + H+ + Nicotinamide adenine dinucleotide - reduced  (cytosol)

Transport of unknown mechanism
1. 4 Aminobenzoate mitochondrial transport via diffusion
   4-Aminobenzoate [cytosol] ⇌ 4-Aminobenzoate [extracellular space]

Lysine metabolism
1. 2 aminoadipate transaminase, EC 2.6.1.39
   2 Oxoadipate + L-Glutamate ⇌ L 2 Aminoadipate + 2-Oxoglutarate  (cytosol)

Fatty acid synthesis
1. Acetyl Coa carboxylase  mitochondrial, EC 6.4.1.2
   Acetyl-CoA + ATP + Bicarbonate ⇌ ADP + H+ + Malonyl CoA + Phosphate  (mitochondria)
   Genes: HFA1 [YMR207C]

Aminosugars metabolism
1. N acetylglucosamine 6 phosphate synthase, EC 2.3.1.4
   Acetyl-CoA + D-Glucosamine 6-phosphate ⇌ N-Acetyl-D-glucosamine 6-phosphate + Coenzyme A + H+  (cytosol)
   Genes: GNA1 [YFL017C]
2. Phosphoacetylglucosamine mutase, EC 5.4.2.3
   N-Acetyl-D-glucosamine 6-phosphate ⇌ N-Acetyl-D-glucosamine 1-phosphate  (cytosol)
   Genes: PCM1 [YEL058W]

IMP Biosynthesis
1. Phosphoribosylaminoimidazole carboxylase, EC 4.1.1.21
   5-amino-1-(5-phospho-D-ribosyl)imidazole + CO2 ⇌ 5-amino-1-(5-phospho-D-ribosyl)imidazole-4-carboxylate + H+  (cytosol)
   Genes: ADE2 [YOR128C]

Arabinose Metabolism
1. D arabinose 1 dehydrogenase  NADP, EC 1.1.1.117
   D Arabinose + Nicotinamide adenine dinucleotide phosphate → D Arabinono 1 4 lactone + H+ + Nicotinamide adenine dinucleotide phosphate - reduced  (cytosol)
   Genes: ARA1 [YBR149W]
2. D arabinono 1 4 lactone oxidase, EC 1.1.3.37
   D Arabinono 1 4 lactone + O2 ⇌ D erythro Ascorbate + Hydrogen peroxide  (cytosol)
   Genes: ALO1 [YML086C]

Pentose and glucuronate interconversions
1. Arabinose reductase, EC 1.1.1.2, 1.1.1.21
   L-Arabinose + H+ + Nicotinamide adenine dinucleotide phosphate - reduced → L Arabinitol + Nicotinamide adenine dinucleotide phosphate  (cytosol)
   Genes: GRE3 [YHR104W]
2. Xylitol dehydrogenase  D xyulose forming, EC 1.1.1.14, 1.1.1.9
   Nicotinamide adenine dinucleotide + Xylitol → H+ + Nicotinamide adenine dinucleotide - reduced + D-Xylulose  (cytosol)
   Genes: XYL2 [YLR070C]

Asparagine metabolism
1. L asparaginase  extracellular, EC 3.5.1.1, 3.5.1.38, 3.5.5.4
   L-Asparagine + H2O → L-Aspartate + Ammonium  (extracellular space)
   Genes: ASP3-2 [YLR157C] or ASP3-4 [YLR160C] or ASP3-3 [YLR158C] or ASP3-1 [YLR155C] Closed in the default model.

Biomass and maintenance functions
1. ATP maintenance requirement, EC 3.6.1.15, 3.6.1.3, 3.6.1.5
   ATP + H2O → ADP + H+ + Phosphate  (cytosol)
2. Biomass SC5 notrace
   1.1348 1 3 beta D Glucan + 0.4588 L-Alanine + 0.046 AMP + 0.1607 L-Arginine + 0.1017 L-Asparagine + 0.2975 L-Aspartate + 59.276 ATP + 0.0447 CMP + 0.0066 L-Cysteine + 0.0036 DAMP + 0.0024 DCMP + 0.0024 DGMP + 0.0036 DTMP + 0.0007 Ergosterol + 0.1054 L-Glutamine + 0.3018 L-Glutamate + 0.2904 Glycine + 0.5185 Glycogen + 0.046 GMP + 59.276 H2O + 0.0663 L-Histidine + 0.1927 L-Isoleucine + 0.2964 L-Leucine + 0.2862 L-Lysine + 0.8079 Mannan + 0.0507 L-Methionine + 6e-06 Phosphatidate yeast specific + 6e-05 Phosphatidylcholine yeast specific + 4.5e-05 Phosphatidylethanolamine yeast specific + 0.1339 L-Phenylalanine + 0.1647 L-Proline + 1.7e-05 Phosphatidylserine yeast specific + 5.3e-05 Phosphatidyl 1D myo inositol yeast specific + 0.00099 Riboflavin + 0.1854 L-Serine + 0.02 Sulfate + 0.1914 L-Threonine + 0.0234 Trehalose + 6.6e-05 Triglyceride yeast specific + 0.0284 L-Tryptophan + 0.102 L-Tyrosine + 0.0599 UMP + 0.2646 L-Valine + 0.0015 Zymosterol → 59.276 ADP + 58.7 H+ + 59.305 Phosphate  (cytosol)

Biotin metabolism
1. Biotin acetyl CoA carboxylase ligase, EC 6.2.1.11, 6.3.4.10, 6.3.4.11
   ATP + Biotin + H+ → Biotinyl 5 AMP + Diphosphate  (cytosol)
   Genes: BPL1 [YDL141W]

Butanoate metabolism
1. R R  butanediol dehydrogenase, EC 1.1.1.4
   R R 2 3 Butanediol + Nicotinamide adenine dinucleotide ⇌ R Acetoin + H+ + Nicotinamide adenine dinucleotide - reduced  (cytosol)
   Genes: BDH1 [YAL060W]
2. HCO3 equilibration reaction, EC 4.2.1.1
   CO2 + H2O ⇌ H+ + Bicarbonate  (cytosol)

Steroid biosynthesis
1. C s24 sterol reductase  endoplamic reticular, EC 1.3.1.71
   Ergosta 5 7 22 24 28 tetraen 3beta ol + H+ + Nicotinamide adenine dinucleotide phosphate - reduced → Ergosterol + Nicotinamide adenine dinucleotide phosphate  (endoplasmic reticulum)
   Genes: ERG4 [YGL012W]

ROS Detoxification
1. Catalase, EC 1.11.1.21, 1.11.1.6
   2 Hydrogen peroxide → 2 H2O + O2  (cytosol)
   Genes: CTT1 [YGR088W]

Carnitine shuttle
1. Carnitine O acetyltransferase, EC 2.3.1.7
   Acetyl-CoA + L-Carnitine ⇌ O Acetylcarnitine + Coenzyme A  (cytosol)
   Genes: YAT1 [YAR035W] or YAT2 [YER024W]

Nucleotide Metabolism
1. CTP synthase  NH3, EC 6.3.4.2
   ATP + Ammonium + UTP → ADP + CTP + 2 H+ + Phosphate  (cytosol)
   Genes: URA7 [YBL039C] or URA8 [YJR103W]

Pyrimidine metabolism
1. DCMP deaminase, EC 3.5.4.12
   DCMP + H2O + H+ ⇌ DUMP + Ammonium  (cytosol)
   Genes: DCD1 [YHR144C]

Methane metabolism
1. Formate dehydrogenase, EC 1.2.1.2
   Formate + Nicotinamide adenine dinucleotide → CO2 + Nicotinamide adenine dinucleotide - reduced  (cytosol)
   Genes: FDH2 [YPL275W] or FDH1 [YOR388C] or YPL276W

Proline Metabolism
1. L glutamate 5 semialdehyde dehydratase  reversible  mitochondrial
   L-Glutamate 5-semialdehyde ⇌ 1-Pyrroline-5-carboxylate + H2O + H+  (mitochondria)
2. D1 pyrroline 5 carboxylate dehydrogenase  mitochondrial, EC 1.5.1.12
   L-Glutamate 5-semialdehyde + H2O + Nicotinamide adenine dinucleotide phosphate → L-Glutamate + 2 H+ + Nicotinamide adenine dinucleotide phosphate - reduced  (mitochondria)
   Genes: PUT2 [YHR037W]

Terpenoid backbone biosynthesis
1. Geranylgeranyltranstransferase, EC 2.5.1.81
   Geranylgeranyl diphosphate + Isopentenyl diphosphate → All trans Pentaprenyl diphosphate + Diphosphate  (cytosol)

GlycolysisGluconeogenesis
1. Glucokinase, EC 2.7.1.2
   ATP + D-Glucose → ADP + Beta D glucose 6 phosphate + H+  (cytosol)
   Genes: GLK1 [YCL040W]
2. Glycine cleavage complex  lipoamide   mitochondrial, EC 1.8.1, 1.8.1.4
   Dihydrolipoamide + Nicotinamide adenine dinucleotide → H+ + Lipoamide + Nicotinamide adenine dinucleotide - reduced  (mitochondria)
   Genes: KGD1 [YIL125W] and KGD2 [YDR148C] and LPD1 [YFL018C]

Glutathione metabolism
1. Glutathione peridoxase, EC 1.11.1.9
   2 Reduced glutathione + Hydrogen peroxide ⇌ Oxidized glutathione + 2 H2O  (cytosol)
   Genes: HYR1 [YIR037W] or GRX1 [YCL035C] or GRX2 [YDR513W] or GPX2 [YBR244W] or GPX1 [YKL026C]
2. Glutathione peroxidase  mitochondria, EC 1.11.1.9
   2 Reduced glutathione + Hydrogen peroxide ⇌ Oxidized glutathione + 2 H2O  (mitochondria)
   Genes: GRX5 [YPL059W]

--
1. HCO3 equilibrium reaction  nuclear, EC 4.2.1.1
   CO2 + H2O ⇌ H+ + Bicarbonate  (nucleus)

C5-Branched dibasic acid metabolism
1. Itaconate  CoA ligase  ADP forming   mitochondrial, EC 6.2.1.5
   ATP + Coenzyme A + Itaconate ⇌ ADP + Itaconyl CoA + Phosphate  (mitochondria)
   Genes: LSC2 [YGR244C] and LSC1 [YOR142W]

Nicotinate and nicotinamide metabolism
1. NAPRTase (rev), EC 2.4.2.11
   H+ + Nicotinate + 5-Phospho-alpha-D-ribose 1-diphosphate → Nicotinate D-ribonucleotide + Diphosphate  (cytosol)
   Genes: NPT1 [YOR209C]

TCA cycle
1. Pyruvate carboxylase, EC 6.4.1.1
   ATP + Bicarbonate + Pyruvate → ADP + H+ + Oxaloacetate + Phosphate  (cytosol)
   Genes: PYC1 [YGL062W] or PYC2 [YBR218C]

Aromatic Compounds Degradation, Phenylacetyl CoA Catabolom
1. Phenylpyruvate decarboxylase, EC 4.1.1.-, 4.1.1.43
   H+ + Phenylpyruvate → CO2 + Phenylacetaldehyde  (cytosol)
   Genes: PDC6 [YGR087C] or PDC1 [YLR044C] or PDC5 [YLR134W] or ARO10 [YDR380W]

Vitamin B6 metabolism
1. Pyridoxine oxidase, EC 1.1.3.12, 1.4.3.5
   O2 + Pyridoxine ⇌ Hydrogen peroxide + Pyridoxal  (cytosol)
   Genes: PDX3 [YBR035C]

Pyridoxine Metabolism
1. Pyridoxal oxidase, EC 1.4.3.5
   2 H2O + Ammonium + 0.5 O2 + Pyridoxal ⇌ 2 Hydrogen peroxide + Pyridoxamine  (cytosol)
   Genes: PDX3 [YBR035C]

D-Alanine metabolism
1. Pyruvate peroxisomal transport via proton symport
   H+ [cytosol] + Pyruvate [cytosol] ⇌ H+ [peroxisome/glyoxysome] + Pyruvate [peroxisome/glyoxysome]

Cofactor and Prosthetic Group Metabolism
1. Hydrogen peroxide reductase (thioredoxin), EC 1.11.1.15, 1.11.1.16
   Hydrogen peroxide + Reduced thioredoxin → 2 H2O + Oxidized thioredoxin  (cytosol)
   Genes: (TRX1 [YLR043C] and TSA2 [YDR453C]) or (TRX2 [YGR209C] and TSA2 [YDR453C])

Xylose Metabolism
1. Xylose reductase, EC 1.1.1.21, 1.1.1.307
   H+ + Nicotinamide adenine dinucleotide phosphate - reduced + D-Xylose → Nicotinamide adenine dinucleotide phosphate + Xylitol  (cytosol)
   Genes: GRE3 [YHR104W]